A KEGG organism pathway
Organism: Rhodoferax sp. GW822-FHT02A01 (Prokaryotes > Bacteria > Betaproteobacteria > Rhodoferax)
Genes are placed on KEGG's reference pathway by orthology. The organism may not use every step.
Only part of this genome's gene assignments is listed here.

Reactions
* 2-Dehydro-3-deoxy-D-arabino-heptonate 7-phosphate => 3-Dehydroquinate. 2-Dehydro-3-deoxy-D-arabino-heptonate 7-phosphate <=> 3-Dehydroquinate + Orthophosphate (R03083, EC 4.2.3.4). Catalysed by 3-dehydroquinate synthase: aroB (AAGF34_01210).
* Phenylpyruvate <=> L-Phenylalanine. L-Phenylalanine + 2-Oxoglutarate <=> Phenylpyruvate + L-Glutamate (R00694, EC 2.6.1.9). Catalysed by histidinol-phosphate aminotransferase: hisC (AAGF34_01100), hisC (AAGF34_11740).
* 3-(4-Hydroxyphenyl)pyruvate <=> L-Tyrosine. L-Tyrosine + 2-Oxoglutarate <=> 3-(4-Hydroxyphenyl)pyruvate + L-Glutamate (R00734, EC 2.6.1.9). Catalysed by histidinol-phosphate aminotransferase: hisC.

This pathway is Phenylalanine, tyrosine and tryptophan biosynthesis - Rhodoferax sp. GW822-FHT02A01.
KEGG pathway rhog00400
Class: Metabolism > Amino acid metabolism
